Nicotinate and nicotinamide metabolism in Campylobacter jejuni subsp. jejuni NCTC 11168 = ATCC 700819
Subsystem of 192222.6 (emmamglass/PATHGENN), a genome-scale metabolic model of Campylobacter jejuni subsp. jejuni NCTC 11168 = ATCC 700819. It holds 11 reactions and 11 genes.
The model file names no subsystems; reactions are grouped by the subsystem or pathway that their identifiers have in BiGG, VMH, KEGG or MetaCyc, so a group may be only a fragment of its pathway.
Gene identifiers with a prefix, such as cje:Cj1062, appear to be sequence matches in KEGG and can belong to other species.

1. Nicotinamide-D-ribonucleotide amidohydrolase (rxn01669_c), EC 3.5.1.42
   Nicotinamide ribonucleotide + H2O <=> Nicotinate ribonucleotide + NH3  (cytosol)
   Genes: cje:Cj1062

2. Atp:Nicotinamide-Nucleotide Adenylyltransferase, Nucleus (rxn35310_c), EC 2.7.7.1, 2.7.7.18
   ATP + Nicotinate ribonucleotide => Deamido-NAD + PPi  (cytosol)
   Genes: cje:Cj1404 or ccv:CCV52592_1250

3. Nad(+) Synthetase (rxn32216_c), EC 6.3.1.5, 6.3.5.1
   ATP + NH3 + Deamido-NAD => NAD + PPi + AMP + 2 H+  (cytosol)
   Genes: cje:Cj0810

4. Nicotinate Phosphoribosyltransferase (rxn31946_c), EC 2.4.2.11
   PPi + Nicotinate ribonucleotide <=> PRPP + Niacin  (cytosol)
   Genes: cje:Cj0230c or aaxa:NCTC10138_01451

5. Nicotinamidase (rxn38280_c), EC 3.5.1.19, 3.5.1.4
   Nicotinamide + H2O <=> Niacin + NH3  (cytosol)
   Genes: cpel:CPEL_0209

6. Nicotinate D-ribonucleotide phosphohydrolase (rxn02400_c), EC 3.1.3.5
   H2O + Nicotinate ribonucleotide => Nicotinate D-ribonucleoside + Phosphate  (cytosol)
   Genes: cje:Cj0293

7. Atp:Nicotinamide-Nucleotide Adenylyltransferase, Nucleus (rxn35311_c), EC 2.7.7.1, 2.7.7.18
   ATP + Nicotinamide ribonucleotide <=> NAD + PPi  (cytosol)
   Genes: cje:Cj1404 or ccv:CCV52592_1250

8. Quinolinate Synthase (rxn20661_c), EC 2.5.1.72
   Iminoaspartate + Glycerone-phosphate => Quinolinate + 2 H2O + Phosphate + H+  (cytosol)
   Genes: saga:M5M_19155

9. Rxnbwi-19.X (rxn38696_c), EC 2.7.1.23
   ATP + NAD <=> NADP + ADP + H+  (cytosol)
   Genes: cje:Cj0641

10. Nicotinamide ribonucleotide phosphohydrolase (rxn30860_c), EC 3.1.3.5
   H2O + Nicotinamide ribonucleotide <=> N-Ribosylnicotinamide + Phosphate  (cytosol)
   Genes: cje:Cj0293

11. N-ribosylnicotinamide ribohydrolase (rxn15165_c), EC 3.2.2.-, 3.2.2.1
   H2O + N-Ribosylnicotinamide => beta-D-Ribofuranose + H+ + Nicotinamide  (cytosol)
   Genes: cln:UPTC3659_1553

Genes: cpel:CPEL_0209, cje:Cj1062, cje:Cj1404, ccv:CCV52592_1250, saga:M5M_19155, cje:Cj0641, cje:Cj0230c, aaxa:NCTC10138_01451, cje:Cj0293, cje:Cj0810, cln:UPTC3659_1553